Valine, leucine, and isoleucine metabolism in Saccharomyces cerevisiae S288C
Subsystem of 160422_test (tlawrence3/Tasmanian-Devil), a genome-scale metabolic model of Saccharomyces cerevisiae S288C. It holds 12 reactions and 8 genes.
The model file names no subsystems; reactions are grouped by the subsystem or pathway that their identifiers have in BiGG, VMH, KEGG or MetaCyc, so a group may be only a fragment of its pathway.

- 2_Oxobutanoate + H + Pyruvate => S 2 Aceto 2 hydroxybutanoate + CO2 in the mitochondrion. 2 aceto 2 hydroxybutanoate synthase  mitochondrial (EC 2.2.1.6), encoded by ILV6 and ILV2.
- S 2 Aceto 2 hydroxybutanoate + H + Nicotinamide adenine dinucleotide phosphate reduced => R 2 3 Dihydroxy 3 methylpentanoate + NADP+ in the mitochondrion. Ketol acid reductoisomerase  2 Aceto 2 hydroxybutanoate   mitochondrial (EC 1.1.1.86), encoded by ILV5.
- R 2 3 Dihydroxy 3 methylpentanoate => S 3 Methyl 2 oxopentanoate + H2O in the mitochondrion. Dihydroxy acid dehydratase  2 3 dihydroxy 3 methylpentanoate   mitochondrial (EC 4.2.1.9), encoded by ILV3.
- 2_Oxoglutarate + L_Isoleucine <=> S 3 Methyl 2 oxopentanoate + L_Glutamate in the mitochondrion. Isoleucine transaminase  mitochondrial (EC 2.6.1.42), encoded by BAT1.
- H + 2 Pyruvate => S 2 Acetolactate + CO2 in the mitochondrion. Acetolactate synthase  mitochondrial (EC 2.2.1.6), encoded by ILV6 and ILV2.
- S 2 Acetolactate + H + Nicotinamide adenine dinucleotide phosphate reduced => R 2 3 Dihydroxy 3 methylbutanoate + NADP+ in the mitochondrion. Acetohydroxy acid isomeroreductase  mitochondrial (EC 1.1.1.383, 1.1.1.86), encoded by ILV5.
- R 2 3 Dihydroxy 3 methylbutanoate => 3 Methyl 2 oxobutanoate + H2O in the mitochondrion. Dihydroxy acid dehydratase  2 3 dihydroxy 3 methylbutanoate   mitochondrial (EC 4.2.1.9), encoded by ILV3.
- 3 Methyl 2 oxobutanoate + Acetyl_CoA + H2O => 3 Carboxy 3 hydroxy 4 methylpentanoate + Coenzyme_A + H in the mitochondrion. 2 isopropylmalate synthase  mitochondrial (EC 2.3.3.13), encoded by LEU4.
- 2_Oxoglutarate + L_Isoleucine <=> S 3 Methyl 2 oxopentanoate + L_Glutamate in the cytosol. Isoleucine transaminase (EC 2.6.1.42), encoded by BAT2.
- 2_Oxoglutarate + L_Valine <=> 3 Methyl 2 oxobutanoate + L_Glutamate in the cytosol. Valine transaminase (EC 2.6.1.42, 2.6.1.6), encoded by BAT2.
- 3 Methyl 2 oxobutanoate + Acetyl_CoA + H2O => 3 Carboxy 3 hydroxy 4 methylpentanoate + Coenzyme_A + H in the cytosol. 2-isopropylmalate synthase (EC 2.3.3.13), encoded by LEU9 or LEU4.
- 2_Oxoglutarate + L_Valine => 3 Methyl 2 oxobutanoate + L_Glutamate in the mitochondrion. Valine transaminase  mitochondiral (EC 2.6.1.42, 2.6.1.6), encoded by BAT1.